Pathway: Biosynthesis of various antibiotics - Micromonospora sp. FIMYZ51
KEGG pathway micf00998
Organism: Micromonospora sp. FIMYZ51 (Prokaryotes > Bacteria > Actinomycetota > Micromonospora)
Derived from the reference map by orthology, which does not show that the pathway is active here.
Only part of this genome's gene assignments is listed here.
Class: Metabolism > Biosynthesis of other secondary metabolites

Reactions
- O-Phospho-L-serine => N-[(2S)-2-Amino-2-carboxyethyl]-L-glutamate. O-Phospho-L-serine + L-Glutamate <=> N-[(2S)-2-Amino-2-carboxyethyl]-L-glutamate + Orthophosphate (R11705, EC 2.5.1.140). Catalysed by N-(2-amino-2-carboxyethyl)-L-glutamate synthase: sbnA (QQG74_20255).
